One subsystem of 28129.57 (emmamglass/ProbioticsAndWomensHealth), a genome-scale metabolic model of Prevotella denticola: 3 reactions and 2 genes.
The model file names no subsystems; reactions are grouped by the subsystem or pathway that their identifiers have in BiGG, VMH, KEGG or MetaCyc, so a group may be only a fragment of its pathway.
Identifiers like pdn:HMPREF9137_1071 are KEGG genes, often of other species, which seem to stand in for this genome's matching genes.

1. 3'-Phospho-5'-Adenylyl Sulfate 3'-Phosphohydrolase, EC 3.1.3.7
   H2O + 3-phosphoadenylylsulfate → Phosphate + APS  (cytosol)
   Genes: pdn:HMPREF9137_1071

2. Amp,Sulfite:Acceptor Oxidoreductase (Adenosine-5'-Phosphosulfate-Forming), EC 1.8.99.2
   APS + FADH2 → Sulfite + FAD + AMP + H+  (cytosol)
   Genes: ruj:E5Z56_09525

3. L-Homocysteine Hydrogen-Sulfide-Lyase (Deaminating; 2-Oxobutanoate-Forming), EC 4.4.1.2
   H2O + Homocysteine → NH3 + H+ + 2-Oxobutyrate + H2S  (cytosol)

Genes: ruj:E5Z56_09525, pdn:HMPREF9137_1071

Subsystem: Sulfur metabolism